Mergem of  translated to metanetx (mergem v1.1.0) (natJimenez/eukaryo_methods): catecholamine biosynthesis
Organism: an organism or community that the file does not name
4 reactions and 9 genes.

reaction | equation | compartment | EC | gene rule | PMID
tyrosine 3-monooxygenase | (6R)-L-erythro-5,6,7,8-tetrahydrobiopterin + L-tyrosine + oxygen -> L-dopa + (6R)-4a-hydroxy-tetrahydrobiopterin | cytosol | - | gp_EGW__ZERO____EIGHT____FOUR____SEVEN____SIX______FOUR____SIX______ONE__ | -
dopa decarboxylase | H+ + L-dopa -> dopamine + CO2 | cytosol | - | gp_EGW__ZERO____SEVEN____SEVEN____THREE____ZERO______FOUR____SIX______ONE__ or gp_EGW__ZERO____NINE____FOUR____FOUR____THREE______FOUR____SIX______ONE__ or gp_EGW__ZERO____FOUR____NINE____NINE____FIVE______FOUR____SIX______ONE__ | -
dopamine β-monooxygenase | dopamine + oxygen + 2 L-ascorbate + 2 H+ -> (R)-noradrenaline + 2 monodehydroascorbate radical + H2O | cytosol | - | gp_EGW__ZERO____EIGHT____NINE____EIGHT____THREE______FOUR____SIX______ONE__ or gp_EGW__ZERO____SEVEN____EIGHT____THREE____SEVEN______FOUR____SIX______ONE__ or gp_EGW__ZERO____EIGHT____EIGHT____FOUR____SEVEN______FOUR____SIX______ONE__ or gp_EGV__NINE____ONE____FOUR____TWO____ONE______FOUR____SIX______ONE__ | -
noradrenaline N-methyltransferase | S-adenosyl-L-methionine + (R)-noradrenaline -> H+ + S-adenosyl-L-homocysteine + (R)-adrenaline | cytosol | - | gp_EGW__ZERO____FIVE____TWO____NINE____SIX______FOUR____SIX______ONE__ | -